Anaplerotic Reactions in Roseivirga pacifica
Subsystem of Fabibacter (bioasp/seed2lp), a genome-scale metabolic model of Roseivirga pacifica. It holds 5 reactions and 3 genes.
The model file names no subsystems; reactions are grouped by the subsystem or pathway that their identifiers have in BiGG, VMH, KEGG or MetaCyc, so a group may be only a fragment of its pathway.

- L-Malate + NAD+ => CO2 + NADH + Pyruvate in the cytosol. Malic enzyme (NAD) (EC 1.1.1.39), encoded by WP_090257917.1.
- L-Malate + NADP+ => CO2 + NADPH + Pyruvate in the cytosol. Malic enzyme (NADP) (EC 1.1.1.40), encoded by WP_090257917.1.
- H2O + Diphosphate => H+ + 2 Phosphate in the cytosol. Inorganic diphosphatase (EC 3.6.1.1), encoded by BMW98_RS08025.
- H2O + Inorganic triphosphate => H+ + Phosphate + Diphosphate in the cytosol. Inorganic triphosphatase (EC 3.6.1.25), encoded by BMW98_RS08025.
- ATP + Oxaloacetate => ADP + CO2 + Phosphoenolpyruvate in the cytosol. Phosphoenolpyruvate carboxykinase (EC 4.1.1.49), encoded by pckA.

Genes: WP_090257917.1, BMW98_RS08025, pckA